One subsystem of Generated from BioCyc Pathway/Genome Database (SystemsBioinformatics/pub-data), a genome-scale metabolic model of Lactiplantibacillus plantarum WCFS1: 3 reactions and 2 genes.

1. Carbamoyl-phosphate:L-ornithine carbamoyltransferase, EC 2.1.3.3
   L-ornithine + carbamoyl phosphate -> L-citrulline + H+ + phosphate  (CCO-CYTOSOL)
   Note: BIOCYC: ORNCARBAMTRANSFER-RXN

2. L-Citrulline:L-aspartate ligase (AMP-forming), EC 6.3.4.5
   L-citrulline + L-aspartate + ATP -> L-arginino-succinate + H+ + diphosphate + AMP  (CCO-CYTOSOL)
   Genes: lp_0775
   Note: BIOCYC: ARGSUCCINSYN-RXN

3. N-(L-Argininosuccinate) arginie-lyase, EC 4.3.2.1
   L-arginino-succinate -> L-arginine + fumarate  (CCO-CYTOSOL)
   Genes: lp_0776
   Note: BIOCYC: ARGSUCCINLYA-RXN

Genes: lp_0776, lp_0775

Subsystem: PWY-4984, ARGSYN-PWY